# RNA degradation - Bacillus velezensis AS43.3
KEGG pathway bamp03018
Organism: Bacillus velezensis AS43.3 (Prokaryotes > Bacteria > Bacilli > Bacillus)
Projected from a reference pathway through KEGG orthologs, so not all of it need apply to this organism.
Class: Genetic Information Processing > Folding, sorting and degradation

The correct processing, quality control and turnover of cellular RNA molecules are critical to many aspects in the expression of genetic information. In eukaryotes, two major pathways of mRNA decay exist and both pathways are initiated by poly(A) shortening of the mRNA. In the 5' to 3' pathway, this is followed by decapping which then permits the 5' to 3' exonucleolytic degradation of transcripts. In the 3' to 5' pathway, the exosome, a large multisubunit complex, plays a key role. The exosome exists in archaeal cells, too. In bacteria, endoribonuclease E, a key enzyme involved in RNA decay and processing, organizes a protein complex called degradosome. RNase E or R interacts with the phosphate-dependent exoribonuclease polynucleotide phosphorylase, DEAD-box helicases, and additional factors in the RNA-degrading complex.

[Genes]
* eno (B938_16015): enolase [K01689; EC 4.2.1.11]
* B938_08575: polynucleotide phosphorylase/polyadenylase [K00962; EC 2.7.7.8]
* B938_15830: ribonuclease R [K12573; EC 3.1.13.1]
* B938_02225: hypothetical protein [K05592; EC 5.6.2.7]
* B938_18565: ATP-dependent RNA helicase [K05592; EC 5.6.2.7]
* B938_09805: ATP-dependent DNA helicase RecQ [K03654; EC 5.6.2.4]
* B938_10945: ATP-dependent DNA helicase [K03654; EC 5.6.2.4]
* rho (B938_17565): transcription termination factor Rho [K03628]
* B938_08710: phosphodiesterase [K18682; EC 3.1.-.-]
* B938_07430: hydroxyacylglutathione hydrolase [K12574; EC 3.1.-.-]
* B938_08620: ribonuclease J [K12574; EC 3.1.-.-]
* B938_13580: 6-phosphofructokinase [K00850; EC 2.7.1.11]
* dnaK (B938_12275): molecular chaperone DnaK [K04043]
* groEL (B938_02970): chaperonin GroEL [K04077; EC 5.6.1.7]
* hfq (B938_08895): RNA-binding protein Hfq [K03666]
